One subsystem of 1260918.5 (emmamglass/ProbioticsAndWomensHealth), a genome-scale metabolic model of Mycobacterium fragae: 4 reactions and 7 genes.
The model file names no subsystems; reactions are grouped by the subsystem or pathway that their identifiers have in BiGG, VMH, KEGG or MetaCyc, so a group may be only a fragment of its pathway.
Gene identifiers with a prefix, such as rca:Rcas_1933, appear to be sequence matches in KEGG and can belong to other species.

- 5-Hydroxyferuloyl-CoA + S-Adenosyl-L-methionine ⇌ Sinapoyl-CoA + S-Adenosyl-homocysteine + H+ in the cytosol. S-Adenosyl-L-Methionine:Caffeoyl-Coa 3-O-Methyltransferase (EC 2.1.1.104), encoded by rca:Rcas_1933 or tco:Theco_1395 or nir:NSED_04190.
- beta-D-Glucosyl-2-coumarinate + H2O ⇌ beta-D-Glucose + 2-Coumarinate in the cytosol. Beta-D-Glucosyl-2-Coumarinate Glucohydrolase (EC 3.2.1.21), encoded by mxe:MYXE_46980 or mfol:DXT68_14260 or psei:GCE65_08370.
- 4-Coumarate + H+ → 4-Vinylphenol + CO2 in the cytosol. phenylacrylic acid decarboxylase (EC 4.1.1.-), encoded by mchi:AN480_20905.
- Caffeate + H+ → 3,4-Dihydroxystyrene + CO2 in the cytosol. rxn02415 (EC 4.1.1.-), encoded by mchi:AN480_20905.

Genes: rca:Rcas_1933, tco:Theco_1395, nir:NSED_04190, mxe:MYXE_46980, mfol:DXT68_14260, psei:GCE65_08370, mchi:AN480_20905

Subsystem: Phenylpropanoid biosynthesis